Cardiolipin Biosynthesis CL(10:0/15:0/18:0/25:0) (SMP0177878)

Organism: Homo sapiens
Category: Metabolite Pathway / Metabolic

Description:
Cardiolipin (CL) is an important component of the inner mitochondrial membrane where it constitutes about 20% of the total lipid composition. It is essential for the optimal function of numerous enzymes that are involved in mitochondrial energy metabolism (Wikipedia). Cardiolipin biosynthesis occurs mainly in the mitochondria, but there also exists an alternative synthesis route for CDP-diacylglycerol that takes place in the endoplasmic reticulum. This second route may supplement this pathway. All membrane-localized enzymes are coloured dark green in the image. First, dihydroxyacetone phosphate (or glycerone phosphate) from glycolysis is used by the cytosolic enzyme glycerol-3-phosphate dehydrogenase [NAD(+)] to synthesize sn-glycerol 3-phosphate. Second, the mitochondrial outer membrane enzyme glycerol-3-phosphate acyltransferase esterifies an acyl-group to the sn-1 position of sn-glycerol 3-phosphate to form 1-acyl-sn-glycerol 3-phosphate (lysophosphatidic acid or LPA). Third, the enzyme 1-acyl-sn-glycerol-3-phosphate acyltransferase converts LPA into phosphatidic acid (PA or 1,2-diacyl-sn-glycerol 3-phosphate) by esterifying an acyl-group to the sn-2 position of the glycerol backbone. PA is then transferred to the inner mitochondrial membrane to continue cardiolipin synthesis. Fourth, magnesium-dependent phosphatidate cytidylyltransferase catalyzes the conversion of PA into CDP-diacylglycerol. Fifth, CDP-diacylglycerol--glycerol-3-phosphate 3-phosphatidyltransferase synthesizes phosphatidylglycerophosphate (PGP). Sixth, phosphatidylglycerophosphatase and protein-tyrosine phosphatase dephosphorylates PGP to form phosphatidylglycerol (PG). Last, cardiolipin synthase catalyzes the synthesis of cardiolipin by transferring a phosphatidyl group from a second CDP-diacylglycerol to PG. It requires a divalent metal cation cofactor.

Reactions among these elements:
1. Dihydroxyacetone phosphate + NADH => Glycerol 3-phosphate + NAD; catalyst: Glycerol-3-phosphate dehydrogenase [NAD(+)], cytoplasmic (GPD1)
2. Decanoyl-CoA + Glycerol 3-phosphate => Coenzyme A + LysoPA(10:0/0:0); catalyst: Glycerol-3-phosphate acyltransferase (GPAM), glycerol-3-phosphate acyltransferase
3. LysoPA(10:0/0:0) + Pentadecanoyl-CoA => Coenzyme A + PA(10:0/15:0); catalyst: 1-Acyl-sn-glycerol-3-phosphate acyltransferase epsilon

Proteins:
Glycerol-3-phosphate dehydrogenase [NAD(+)], cytoplasmic (GPD1, P21695); 1-Acyl-sn-glycerol-3-phosphate acyltransferase epsilon (AGPAT5, Q9NUQ2); Phosphatidate cytidylyltransferase 2 (CDS2, O95674); CDP-diacylglycerol--glycerol-3-phosphate 3-phosphatidyltransferase, mitochondrial (PGS1, Q32NB8); Phosphatidylglycerophosphatase and protein-tyrosine phosphatase 1 (PTPMT1, Q8WUK0); Cardiolipin synthase (CRLS1, Q9UJA2); Glycerol-3-phosphate acyltransferase

Genes in the diagram:
GPAM

Metabolites:
CDP-DG(10:0/15:0); CDP-DG(18:0/25:0); CL(10:0/15:0/18:0/25:0); Coenzyme A; Cytidine monophosphate; Cytidine triphosphate; Decanoyl-CoA; Dihydroxyacetone phosphate; Glycerol 3-phosphate; Hydrogen Ion; LysoPA(10:0/0:0); NAD; NADH; PA(10:0/15:0); Pentadecanoyl-CoA; PG(16:0/16:0); PGP(10:0/15:0); Phosphate; Pyrophosphate; Water

References:
PMID 16678169, PMID 21173190, PMID 22409430, PMID 16460752, PMID 24549054, PMID 7772607, PMID 14702039, PMID 17974005